Cysteine and methionine metabolism in Burkholderia phymatum (strain DSM 17167 / STM815)
Subsystem of Path2Models BMID000000141710, a genome-scale metabolic model of Burkholderia phymatum (strain DSM 17167 / STM815). It holds 38 reactions and 65 genes.
The model assigns no subsystems; reactions are grouped by the KEGG pathway of their KEGG reaction, so a group may be only a fragment of its pathway. Arrows are two-way because the pipeline did not curate directions.

reaction | equation | compartment | EC | gene rule | PMID
ATP:L-aspartate 4-phosphotransferase | ATP + L-aspartate(1-) <-> 4-phosphonato-L-aspartic acid(2-) + ADP | intracellular | 2.7.2.4 | Bphy_1386 or MetaCyc_GI4Z_6578_MONOMER or MetaCyc_GI4Z_1423_MONOMER | -
L-Aspartate-4-semialdehyde:NADP+ oxidoreductase (phosphorylating) | H(+) + 4-phosphonato-L-aspartic acid(2-) + NADPH <-> L-aspartate 4-semialdehyde + NADP(+) + phosphate | intracellular | 1.2.1.11 | Bphy_4370 or MetaCyc_GI4Z_4444_MONOMER | -
L-Homoserine:NAD+ oxidoreductase | H(+) + NADH(2-) + L-aspartate 4-semialdehyde <-> L-homoserine zwitterion + NAD(+) | intracellular | 1.1.1.3 | Bphy_0931 | -
L-homoserine:NADP+ oxidoreductase | H(+) + L-aspartate 4-semialdehyde + NADPH <-> L-homoserine zwitterion + NADP(+) | intracellular | 1.1.1.3 | Bphy_0931 or MetaCyc_GI4Z_953_MONOMER | -
Acetyl-CoA:L-homoserine O-acetyltransferase | CoA + O-acetyl-L-homoserine zwitterion <-> acetyl-CoA(4-) + L-homoserine zwitterion | intracellular | 2.3.1.31 | Bphy_0061 or Bphy_5144 or MetaCyc_GI4Z_63_MONOMER | -
acetyl-CoA:L-serine O-acetyltransferase | CoA + O-acetyl-L-serine zwitterion <-> acetyl-CoA(4-) + L-serine | intracellular | 2.3.1.30 | Bphy_1395 or Bphy_4451 or MetaCyc_GI4Z_4525_MONOMER or MetaCyc_GI4Z_1432_MONOMER | -
L-Serine hydro-lyase | 2-aminoacrylic acid + H2O <-> L-serine | intracellular | 4.3.1.17 | Bphy_3015 or Bphy_3334 | -
L-serine hydro-lyase (adding homocysteine; L-cystathionine-forming) | H2O + L-cystathionine dizwitterion <-> homocysteine zwitterion + L-serine | intracellular | 4.2.1.22 | MetaCyc_GI4Z_5918_MONOMER or MetaCyc_GI4Z_768_MONOMER | -
O4-succinyl-L-homoserine:hydrogen sulfide S-(3-amino-3-carboxypropyl)transferase | O-succinyl-L-homoserinate(1-) + hydrogen sulfide <-> homocysteine zwitterion + succinate(2-) | intracellular | 2.5.1.-, 2.5.1.48, 4.2.99.9 | Bphy_4382 | -
5-Methyltetrahydrofolate:L-homocysteine S-methyltransferase | L-methionine zwitterion + (6S)-5,6,7,8-tetrahydrofolate <-> homocysteine zwitterion + 5-methyltetrahydrofolate(2-) | intracellular | 2.1.1.13, 2.1.1.14 | Bphy_0190 or Bphy_0191 or Bphy_5470 or MetaCyc_GI4Z_193_MONOMER | -
L-cystathionine L-homocysteine-lyase (deaminating; pyruvate-forming) | H2O + L-cystathionine dizwitterion <-> homocysteine zwitterion + NH4(+) + pyruvate | intracellular | 4.4.1.8 | Bphy_0977 or Bphy_5482 or MetaCyc_GI4Z_1000_MONOMER or MetaCyc_GI4Z_5560_MONOMER | -
5-Methyltetrahydropteroyltri-L-glutamate:L-homocysteine S-methyltransferase | homocysteine zwitterion + 5-methyltetrahydropteroyltri-L-glutamate(4-) <-> tetrahydropteroyltri-L-glutamate(4-) + L-methionine zwitterion | intracellular | 2.1.1.14 | Bphy_5470 or Bphy_0190 or Bphy_0191 or MetaCyc_GI4Z_5548_MONOMER | -
R07396 | 4-methylthio-2-oxobutanoate + L-glutamate <-> 2-oxoglutarate + L-methionine zwitterion | intracellular | 2.6.1.2, 2.6.1.42, 2.6.1.5, 2.6.1.57, 2.6.1.6, 2.6.1.73 | Bphy_1959 or Bphy_5444 | -
L-cysteate:2-oxoglutarate aminotransferase | 2-oxoglutarate + L-cysteate(1-) <-> 3-sulfonatopyruvate(2-) + L-glutamate | intracellular | 2.6.1.1 | MetaCyc_GI4Z_1778_MONOMER or MetaCyc_GI4Z_5522_MONOMER or MetaCyc_GI4Z_2003_MONOMER | -
ATP:L-methionine S-adenosyltransferase | H2O + ATP + L-methionine zwitterion <-> diphosphate(3-) + S-adenosyl-L-methionine + phosphate | intracellular | 2.5.1.6 | Bphy_0078 or MetaCyc_GI4Z_80_MONOMER | -
S-Adenosyl-L-methionine:DNA (cytosine-5-)-methyltransferase | H(+) + a DNA 5-methylcytosine + S-adenosyl-L-homocysteine <-> DNA-Cytosines + S-adenosyl-L-methionine | intracellular | 2.1.1.37 | Bphy_1917 or Bphy_2140 or Bphy_3399 or MetaCyc_GI4Z_3468_MONOMER or MetaCyc_GI4Z_2190_MONOMER | -
S-Adenosyl-L-methionine:L-homocysteine S-methyltransferase | H(+) + S-adenosyl-L-homocysteine + L-methionine zwitterion <-> homocysteine zwitterion + S-adenosyl-L-methionine | intracellular | 2.1.1.-, 2.1.1.10 | Bphy_0190 or Bphy_0191 or Bphy_5470 or MetaCyc_GI4Z_5548_MONOMER or MetaCyc_GI4Z_194_MONOMER | -
S-Adenosyl-L-homocysteine hydrolase | S-adenosyl-L-homocysteine + H2O <-> homocysteine zwitterion + adenosine | intracellular | 3.3.1.1 | Bphy_2918 or MetaCyc_GI4Z_2986_MONOMER | -
O-acetyl-L-homoserine:hydrogen sulfide S-(3-amino-3-carboxypropyl)transferase | O-acetyl-L-homoserine zwitterion + hydrogen sulfide <-> homocysteine zwitterion + acetate | intracellular | 2.5.1.49, 4.2.99.10, 4.2.99.8 | Bphy_1572 or Bphy_6599 or Bphy_7567 or Bphy_7779 or MetaCyc_GI4Z_7857_MONOMER or MetaCyc_GI4Z_1612_MONOMER | -
O3-acetyl-L-serine:hydrogen-sulfide 2-amino-2-carboxyethyltransferase | acetate + L-cysteine zwitterion <-> O-acetyl-L-serine zwitterion + hydrogen sulfide | intracellular | 2.5.1.47, 2.5.1.49, 2.5.1.65, 4.2.99.8 | Bphy_0754 or Bphy_5839 or Bphy_7479 or MetaCyc_GI4Z_5918_MONOMER or MetaCyc_GI4Z_768_MONOMER | -
O3-Acetyl-L-serine acetate-lyase (adding hydrogen sulfide) | H(+) + S-sulfo-L-cysteine + acetate <-> trioxidosulfanidosulfate(1-) + O-acetyl-L-serine zwitterion | intracellular | 2.5.1.47, 2.5.1.48 | Bphy_0754 or MetaCyc_GI4Z_5918_MONOMER or MetaCyc_GI4Z_768_MONOMER | -
3-Mercaptopyruvate:cyanide sulfurtransferase | pyruvate + trioxidosulfanidosulfate(1-) <-> 3-mercaptopyruvate + HSO(3)(-) | intracellular | 2.8.1.2 | Bphy_3952 or Bphy_6245 | -
O-acetyl-L-homoserine acetate-lyase (L-homocysteine forming) | H(+) + thioredoxin + trioxidosulfanidosulfate(1-) + O-acetyl-L-homoserine zwitterion <-> homocysteine zwitterion + thioredoxin disulfide + acetate + HSO(3)(-) | intracellular | 2.5.1.49 | Bphy_1572 or Bphy_6599 or Bphy_7567 or Bphy_7779 | -
Trimethylaminoacetate:L-homosysteine S-methyltransferase | homocysteine zwitterion + betaine <-> N,N-dimethylglycine zwitterion + L-methionine zwitterion | intracellular | 2.1.1.5 | Bphy_0190 or Bphy_0191 or Bphy_5470 | -
L-methionine methanethiol-lyase (deaminating;2-oxobutanoate-forming) | H2O + L-methionine zwitterion <-> NH4(+) + 2-oxobutanoate + methanethiol | intracellular | 4.4.1.11 | Bphy_5613 | -
O-Succinyl-L-homoserine succinate-lyase (deaminating; 2-oxobutanoate-forming) | H(+) + H2O + O-succinyl-L-homoserinate(1-) <-> 2 H(+) + NH4(+) + 2-oxobutanoate + succinate(2-) | intracellular | 2.5.1.48, 4.2.99.9 | MetaCyc_GI4Z_7645_MONOMER or MetaCyc_GI4Z_5692_MONOMER or MetaCyc_GI4Z_6677_MONOMER or MetaCyc_GI4Z_4456_MONOMER | -
L-cystathionine cysteine-lyase (deaminating; 2-oxobutanoate-forming) | H2O + L-cystathionine dizwitterion <-> NH4(+) + 2-oxobutanoate + L-cysteine zwitterion | intracellular | 4.4.1.1 | MetaCyc_GI4Z_768_MONOMER | -
L-Cysteine hydrogen-sulfide-lyase (deaminating; pyruvate-forming) | H2O + L-cysteine zwitterion <-> H(+) + NH4(+) + pyruvate + hydrogen sulfide | intracellular | 4.1.99.1, 4.4.1.1, 4.4.1.8 | Bphy_0977 or Bphy_5482 | -
D-cysteine sulfide-lyase (deaminating; pyruvate-forming) | H2O + D-cysteine zwitterion <-> H(+) + NH4(+) + pyruvate + hydrogen sulfide | intracellular | 4.4.1.15 | Bphy_5685 | -
L-Cystine L-Cysteine-lyase (deaminating) | H2O + L-cystine zwitterion <-> NH4(+) + pyruvate + 3-disulfanyl-L-alanine zwitterion | intracellular | 4.4.1.1, 4.4.1.8 | Bphy_0977 or Bphy_5482 | -
L-Methionine:oxygen oxidoreductase (deaminating) | H2O + dioxygen + L-methionine zwitterion <-> NH4(+) + hydrogen peroxide + 4-methylthio-2-oxobutanoate | intracellular | 1.4.3.2 | Bphy_1959 or Bphy_5444 | -
L-Cysteine:oxygen oxidoreductase | H(+) + 3-sulfino-L-alanine <-> dioxygen + L-cysteine zwitterion | intracellular | 1.13.11.20 | MetaCyc_GI4Z_5311_MONOMER or MetaCyc_GI4Z_1797_MONOMER | -
O-Succinyl-L-homoserine succinate-lyase (adding cysteine) | H(+) + succinate(2-) + L-cystathionine dizwitterion <-> L-cysteine zwitterion + O-succinyl-L-homoserinate(1-) | intracellular | 2.5.1.48, 4.2.99.9 | MetaCyc_GI4Z_7645_MONOMER or MetaCyc_GI4Z_5692_MONOMER or MetaCyc_GI4Z_6677_MONOMER or MetaCyc_GI4Z_4456_MONOMER | -
Succinyl-CoA:L-homoserine O-succinyltransferase | CoA + O-succinyl-L-homoserinate(1-) <-> L-homoserine zwitterion + succinyl-CoA(5-) | intracellular | 2.3.1.46 | Bphy_7783 | -
S-(5-deoxy-D-ribos-5-yl)-L-homocysteine homocysteine-lyase [(4S)-4,5-dihydroxypentan-2,3-dione-forming] | homocysteine zwitterion + (S)-4,5-dihydroxypentane-2,3-dione <-> S-(5-deoxy-D-ribos-5-yl)-L-homocysteine zwitterion | intracellular | 4.4.1.21 | - | -
S-Adenosyl-L-homocysteine homocysteinylribohydrolase | adenine + S-(5-deoxy-D-ribos-5-yl)-L-homocysteine zwitterion <-> S-adenosyl-L-homocysteine + H2O | intracellular | 3.2.2.9 | Bphy_1589 or MetaCyc_GI4Z_1629_MONOMER | -
Methylthioadenosine methylthioribohydrolase | adenine + 5-S-methyl-5-thio-alpha-D-ribofuranose <-> 5'-S-methyl-5'-thioadenosine + H2O | intracellular | 3.2.2.16, 3.2.2.9 | Bphy_1589 | -
5-Methylthio-5-deoxy-D-ribose-1-phosphate ketol-isomerase | S-methyl-5-thio-alpha-D-ribose 1-phosphate(2-) <-> S-methyl-5-thio-D-ribulose 1-phosphate(2-) | intracellular | 5.3.1.23 | - | -